filtered-Reactions.tbl (DriesClose/Validation-PaRMMoSaHN): oleate beta-oxidation (isomerase-dependent, yeast)
Organism: an organism or community that the file does not name
5 reactions and 1 gene.

reaction | equation | compartment | EC | gene rule | PMID
rxn09475_c0: acyl-CoA oxidase (octadecanoyl-CoA), peroxisomal | H+ + O2 + strcoa → H2O2 + (2E)-Octadecenoyl-CoA | cytosol | 1.3.3.6 | HFBJIN_02665 | -
rxn09476_c0: acyl-CoA oxidase (hexadecanoyl-CoA), peroxisomal | O2 + Palmitoyl-CoA → H2O2 + (2E)-Hexadecenoyl-CoA | cytosol | 1.3.3.6 | HFBJIN_02665 | -
rxn09477_c0: acyl-CoA oxidase | O2 + Myristoyl-CoA → H2O2 + (2E)-Tetradecenoyl-CoA | cytosol | 1.3.3.6 | HFBJIN_02665 | -
rxn09478_c0: acyl-CoA oxidase (dodecanoyl-CoA), peroxisomal | O2 + Lauroyl-CoA → H2O2 + (2E)-Dodecenoyl-CoA | cytosol | 1.3.3.6 | HFBJIN_02665 | -
rxn09479_c0: acyl-CoA oxidase (decanoyl-CoA), peroxisomal | O2 + Decanoyl-CoA → H2O2 + (2E)-Decenoyl-CoA | cytosol | 1.3.3.6 | HFBJIN_02665 | -